Naphthalene degradation - Streptococcus equi subsp. zooepidemicus MGCS10565
KEGG pathway sez00626
Organism: Streptococcus equi subsp. zooepidemicus MGCS10565 (Prokaryotes > Bacteria > Bacilli > Streptococcus)
Genes are placed on KEGG's reference pathway by orthology. The organism may not use every step.
Class: Metabolism > Xenobiotics biodegradation and metabolism

Reactions
1-Hydroxymethylnaphthalene => 1-Naphthaldehyde. 1-Hydroxymethylnaphthalene + NAD+ <=> 1-Naphthaldehyde + NADH + H+ (R06917, EC 1.1.1.1). Catalysed by acetaldehyde dehydrogenase / alcohol dehydrogenase: adh2 (Sez_0043); alcohol dehydrogenase, propanol-preferring: adhA (Sez_0046).
(2-Naphthyl)methanol => 2-Naphthaldehyde. (2-Naphthyl)methanol + NAD+ <=> 2-Naphthaldehyde + NADH + H+ (R06927, EC 1.1.1.1). Catalysed by acetaldehyde dehydrogenase / alcohol dehydrogenase: adh2; alcohol dehydrogenase, propanol-preferring: adhA.
